Phenylalanine, tyrosine and tryptophan biosynthesis in Clostridium carboxidivorans P7
Subsystem of KBase model GCF_001038625.1, a genome-scale metabolic model of Clostridium carboxidivorans P7. It holds 19 reactions and 23 genes.
The model file names no subsystems; reactions are grouped by the subsystem or pathway that their identifiers have in BiGG, VMH, KEGG or MetaCyc, so a group may be only a fragment of its pathway.

reaction | equation | compartment | EC | gene rule | PMID
ATP:shikimate 3-phosphotransferase | ATP + Shikimate ⇌ ADP + H+ + 3-phosphoshikimate | cytosol | 2.7.1.71 | Ccar_RS05850 and Ccar_RS06455 | -
Phosphoenolpyruvate:3-phosphoshikimate 5-O-(1-carboxyvinyl)-transferase | Phosphoenolpyruvate + 3-phosphoshikimate ⇌ Phosphate + 5-O--1-Carboxyvinyl-3-phosphoshikimate | cytosol | 2.5.1.19 | Ccar_RS06435 | -
5-O-(1-Carboxyvinyl)-3-phosphoshikimate phosphate-lyase (chorismate-forming) | 5-O--1-Carboxyvinyl-3-phosphoshikimate → Phosphate + Chorismate | cytosol | 4.2.3.5 | Ccar_RS06440 | -
Chorismate pyruvate-lyase (amino-accepting) | L-Glutamine + Chorismate → Pyruvate + L-Glutamate + H+ + Anthranilate | cytosol | 4.1.3.27 | Ccar_RS08035 and Ccar_RS08030 | -
N-(5-Phospho-D-ribosyl)anthranilate:pyrophosphate phosphoribosyl-transferase | Anthranilate + PRPP → PPi + H+ + N-5-phosphoribosyl-anthranilate | cytosol | 2.4.2.18 | Ccar_RS08025 | -
N-(5-Phospho-beta-D-ribosyl)anthranilate ketol-isomerase | N-5-phosphoribosyl-anthranilate ⇌ 1-(2-carboxyphenylamino)-1-deoxyribulose 5-phosphate | cytosol | 5.3.1.24 | Ccar_RS08015 | -
1-(2-Carboxyphenylamino)-1-deoxy-D-ribulose-5-phosphate carboxy-lyase(cyclizing) | H+ + 1-(2-carboxyphenylamino)-1-deoxyribulose 5-phosphate → H2O + CO2 + Indoleglycerol phosphate | cytosol | 4.1.1.48 | Ccar_RS08020 | -
(1S,2R)-1-C-(indol-3-yl)glycerol 3-phosphate D-glyceraldehyde-3-phosphate-lyase | Indoleglycerol phosphate ⇌ Glyceraldehyde3-phosphate + indol | cytosol | 4.1.2.8, 4.2.1.20 | Ccar_RS08010 and Ccar_RS08005 | -
L-serine hydro-lyase (adding indole; L-tryptophan-forming) | L-Serine + indol → H2O + L-Tryptophan | cytosol | 4.2.1.122, 4.2.1.20 | Ccar_RS08010 and Ccar_RS08005 | -
chorismate pyruvate-lyase (amino-accepting; anthranilate-forming) | NH3 + Chorismate → H2O + Pyruvate + H+ + Anthranilate | cytosol | 4.1.3.27 | Ccar_RS08035 and Ccar_RS08030 | -
Chorismate pyruvatemutase | Chorismate → Prephenate | cytosol | 5.4.99.5 | - | -
Prephenate:NAD+ oxidoreductase(decarboxylating) | NAD + Prephenate → NADH + CO2 + p-hydroxyphenylpyruvate | cytosol | 1.3.1.12 | Ccar_RS06425 | -
Prephenate:NADP+ oxidoreductase(decarboxylating) | NADP + Prephenate → NADPH + CO2 + p-hydroxyphenylpyruvate | cytosol | 1.3.1.13 | Ccar_RS06425 | -
prephenate hydro-lyase (decarboxylating; phenylpyruvate-forming) | H+ + Prephenate → H2O + CO2 + Phenylpyruvate | cytosol | 4.2.1.51, 4.2.1.91 | Ccar_RS06445 | -
L-arogenate:2-oxoglutarate aminotransferase | Oxaloacetate + Pretyrosine ⇌ L-Aspartate + Prephenate | cytosol | 2.6.1.57, 2.6.1.78 | Ccar_RS16085 and Ccar_RS15040 | -
Shikimate:NADP+ 3-oxidoreductase | NADP + Shikimate ⇌ NADPH + H+ + 3-Dehydroshikimate | cytosol | 1.1.1.25, 1.1.1.282 | Ccar_RS06450 or (Ccar_RS06535 and Ccar_RS06500 and Ccar_RS06480) | -
Phosphoenolpyruvate:D-erythrose-4-phosphate C-(1-carboxyvinyl)transferase (phosphate hydrolysing, 2-carboxy-2-oxoethyl-forming) | H2O + Phosphoenolpyruvate + D-Erythrose4-phosphate → Phosphate + DAHP | cytosol | 2.5.1.54, 4.1.2.15 | Ccar_RS06420 | -
2-Dehydro-3-deoxy-D-arabino-heptonate 7-phosphate phosphate-lyase (cyclyzing) | DAHP → Phosphate + 5-Dehydroquinate | cytosol | 4.2.3.4 | Ccar_RS06430 and Ccar_RS25435 | -
3-Dehydroquinate hydro-lyase | 5-Dehydroquinate → H2O + 3-Dehydroshikimate | cytosol | 4.2.1.10 | Ccar_RS06475 | -

Genes: Ccar_RS08010, Ccar_RS08005, Ccar_RS05850, Ccar_RS06455, Ccar_RS06425, Ccar_RS06430, Ccar_RS25435, Ccar_RS08035, Ccar_RS08030, Ccar_RS06450, Ccar_RS06535, Ccar_RS06500, Ccar_RS06480, Ccar_RS06445, Ccar_RS06440, Ccar_RS16085, Ccar_RS15040, Ccar_RS08015, Ccar_RS08025, Ccar_RS06435, Ccar_RS06475, Ccar_RS06420, Ccar_RS08020